# Cardiolipin Biosynthesis CL(18:1(11Z)/18:1(11Z)/22:5(7Z,10Z,13Z,16Z,19Z)/22:5(7Z,10Z,13Z,16Z,19Z)) (SMP0028594, PW029471)

Organism: Homo sapiens
Category: Metabolic

## Description
Cardiolipin (CL) is an important component of the inner mitochondrial membrane where it constitutes about 20% of the total lipid composition. It is essential for the optimal function of numerous enzymes that are involved in mitochondrial energy metabolism. (Wikipedia) Cardiolipin biosynthesis occurs mainly in the mitochondria, but there also exists an alternative synthesis route for CDP-diacylglycerol that takes place in the endoplasmic reticulum. This second route may supplement this pathway. All membrane-localized enzymes are coloured dark green in the image. First, dihydroxyacetone phosphate (or glycerone phosphate) from glycolysis is used by the cytosolic enzyme glycerol-3-phosphate dehydrogenase [NAD(+)] to synthesize sn-glycerol 3-phosphate. Second, the mitochondrial outer membrane enzyme glycerol-3-phosphate acyltransferase esterifies an acyl-group to the sn-1 position of sn-glycerol 3-phosphate to form 1-acyl-sn-glycerol 3-phosphate (lysophosphatidic acid or LPA). Third, the enzyme 1-acyl-sn-glycerol-3-phosphate acyltransferase converts LPA into phosphatidic acid (PA or 1,2-diacyl-sn-glycerol 3-phosphate) by esterifying an acyl-group to the sn-2 position of the glycerol backbone. PA is then transferred to the inner mitochondrial membrane to continue cardiolipin synthesis. Fourth, magnesium-dependent phosphatidate cytidylyltransferase catalyzes the conversion of PA into CDP-diacylglycerol. Fifth, CDP-diacylglycerol--glycerol-3-phosphate 3-phosphatidyltransferase synthesizes phosphatidylglycerophosphate (PGP). Sixth, phosphatidylglycerophosphatase and protein-tyrosine phosphatase dephosphorylates PGP to form phosphatidylglycerol (PG). Last, cardiolipin synthase catalyzes the synthesis of cardiolipin by transferring a phosphatidyl group from a second CDP-diacylglycerol to PG. It requires a divalent metal cation cofactor.

## Proteins
Phosphatidate cytidylyltransferase 2 (CDS2, O95674); Cardiolipin synthase (CRLS1, Q9UJA2); CDP-diacylglycerol--glycerol-3-phosphate 3-phosphatidyltransferase, mitochondrial (PGS1, Q32NB8); Glycerol-3-phosphate acyltransferase 1, mitochondrial (GPAM, Q9HCL2); Glycerol-3-phosphate dehydrogenase [NAD(+)], cytoplasmic (GPD1, P21695); Phosphatidylglycerophosphatase and protein-tyrosine phosphatase 1 (PTPMT1, Q8WUK0); 1-acyl-sn-glycerol-3-phosphate acyltransferase epsilon (AGPAT5, Q9NUQ2)

## Metabolites
CDP-DG(18:1(11Z)/18:1(11Z)); CDP-DG(22:5(7Z,10Z,13Z,16Z,19Z)/22:5(7Z,10Z,13Z,16Z,19Z)); CL(18:1(11Z)/18:1(11Z)/22:5(7Z,10Z,13Z,16Z,19Z)/22:5(7Z,10Z,13Z,16Z,19Z)); Coenzyme A; Cytidine monophosphate; Cytidine triphosphate; Dihydroxyacetone phosphate; Glycerol 3-phosphate; Hydrogen Ion; LPA(18:1(11Z)/0:0); NAD; NADH; PA(18:1(11Z)/18:1(11Z)); PG(18:1(11Z)/18:1(11Z)); PGP(18:1(11Z)/18:1(11Z)); Phosphate; Pyrophosphate; Water; cis-Vaccenoyl-CoA

## Reactions
1. NADH + Dihydroxyacetone phosphate + Hydrogen Ion => NAD + Glycerol 3-phosphate; catalyst: Glycerol-3-phosphate dehydrogenase [NAD(+)], cytoplasmic (GPD1)
2. Glycerol 3-phosphate + cis-Vaccenoyl-CoA => Coenzyme A + LPA(18:1(11Z)/0:0); catalyst: Glycerol-3-phosphate acyltransferase 1, mitochondrial (GPAM)
3. LPA(18:1(11Z)/0:0) + cis-Vaccenoyl-CoA => Coenzyme A + PA(18:1(11Z)/18:1(11Z)); catalyst: 1-acyl-sn-glycerol-3-phosphate acyltransferase epsilon (AGPAT5)
4. Cytidine triphosphate + PA(18:1(11Z)/18:1(11Z)) => Pyrophosphate + CDP-DG(18:1(11Z)/18:1(11Z)); catalyst: Phosphatidate cytidylyltransferase 2 (CDS2); EC 2.7.7.41
5. CDP-DG(18:1(11Z)/18:1(11Z)) + Glycerol 3-phosphate => Cytidine monophosphate + PGP(18:1(11Z)/18:1(11Z)); catalyst: CDP-diacylglycerol--glycerol-3-phosphate 3-phosphatidyltransferase, mitochondrial (PGS1); EC 2.7.8.5
6. Water + PGP(18:1(11Z)/18:1(11Z)) => Phosphate + PG(18:1(11Z)/18:1(11Z)); catalyst: Phosphatidylglycerophosphatase and protein-tyrosine phosphatase 1 (PTPMT1)
7. CDP-DG(22:5(7Z,10Z,13Z,16Z,19Z)/22:5(7Z,10Z,13Z,16Z,19Z)) + PG(18:1(11Z)/18:1(11Z)) => Cytidine monophosphate + CL(18:1(11Z)/18:1(11Z)/22:5(7Z,10Z,13Z,16Z,19Z)/22:5(7Z,10Z,13Z,16Z,19Z)); catalyst: Cardiolipin synthase (CRLS1)

## Linked pathways
Glycolysis via Dihydroxyacetone phosphate

## References
PMID 16678169, PMID 21173190, PMID 22409430, PMID 18238778, PMID 16460752, PMID 24549054, PMID 7772607, PMID 14702039, PMID 17974005